Aflatoxin biosynthesis in Mycobacterium sp. (strain MCS)
Subsystem of Path2Models BMID000000140704, a genome-scale metabolic model of Mycobacterium sp. (strain MCS). It holds 1 reaction and 3 genes.
The model assigns no subsystems; reactions are grouped by the KEGG pathway of their KEGG reaction, so a group may be only a fragment of its pathway. Arrows are two-way because the pipeline did not curate directions.

- H(+) + malonyl-CoA(5-) + ADP + phosphate <=> acetyl-CoA(4-) + ATP + bicarbonate in the intracellular. Acetyl-CoA:carbon-dioxide ligase (ADP-forming) (EC 6.4.1.2), encoded by Mmcs_4432 or Mmcs_1289 or Mmcs_3630.

Genes: Mmcs_4432, Mmcs_1289, Mmcs_3630